Organism: Bos taurus
Category: Metabolite Pathway / Metabolic
Propagated by homology from SMP0033298

Summary:
A triglyceride (TG, triacylglycerol, TAG, or triacylglyceride) is an ester derived from glycerol and three fatty acids. Triglycerides are the main constituents of body fat in humans and other animals, as well as vegetable fat. They are also present in the blood to enable the bidirectional transference of adipose fat and blood glucose from the liver, and are a major component of human skin oils. (Wikipedia) De novo biosynthesis of triglycerides is also known as the phosphatidic acid pathway, and it is mainly associated with the liver and adipose tissue. All membrane-localized enzymes are coloured dark green in the image. First, dihydroxyacetone phosphate (or glycerone phosphate) from glycolysis is used by the cytosolic enzyme glycerol-3-phosphate dehydrogenase [NAD(+)] to synthesize sn-glycerol 3-phosphate. Second, the mitochondrial outer membrane enzyme glycerol-3-phosphate acyltransferase esterifies an acyl-group to the sn-1 position of sn-glycerol 3-phosphate to form 1-acyl-sn-glycerol 3-phosphate (lysophosphatidic acid or LPA). The next three steps are localized to the endoplasmic reticulum membrane. The enzyme 1-acyl-sn-glycerol-3-phosphate acyltransferase converts LPA into phosphatidic acid (1,2-diacyl-sn-glycerol 3-phosphate) by esterifying an acyl-group to the sn-2 position of the glycerol backbone. Next, magnesium-dependent phosphatidate phosphatase catalyzes the conversion of phosphatidic acid into diacylglycerol. Last, the enzyme diacylglycerol O-acyltransferase synthesizes triacylglycerol from diacylglycerol and a fatty acyl-CoA.

Reactions among these elements:
1. Dihydroxyacetone phosphate + NADH => Glycerol 3-phosphate + NAD; enzyme: Glycerol-3-phosphate dehydrogenase [NAD(+)], cytoplasmic (GPD1)
2. Linoleoyl-CoA + Glycerol 3-phosphate => Coenzyme A + LysoPA(18:2(9Z,12Z)/0:0); enzyme: Glycerol-3-phosphate acyltransferase (GNPAT), glycerol-3-phosphate acyltransferase
3. LysoPA(18:2(9Z,12Z)/0:0) + Nervonoyl-CoA => Coenzyme A + PA(18:2(9Z,12Z)/24:1(15Z)); enzyme: 1-Acyl-sn-glycerol-3-phosphate acyltransferase (AGPAT1)
4. PA(18:2(9Z,12Z)/24:1(15Z)) + Water => DG(18:2(9Z,12Z)/24:1(15Z)/0:0) + Phosphate; enzyme: Phosphatidate phosphatase
5. DG(18:2(9Z,12Z)/24:1(15Z)/0:0) + Dihomo-γ-Linolenoyl-CoA => TG(18:2(9Z,12Z)/24:1(15Z)/20:3(8Z,11Z,14Z)) + Coenzyme A; enzyme: Diacylglycerol O-acyltransferase

Proteins:
Glycerol-3-phosphate dehydrogenase [NAD(+)], cytoplasmic (GPD1, Q5EA88)

Metabolites:
Coenzyme A; DG(18:2(9Z,12Z)/24:1(15Z)/0:0); Dihomo-γ-Linolenoyl-CoA; Dihydroxyacetone phosphate; Glycerol 3-phosphate; Hydrogen Ion; Linoleoyl-CoA; LysoPA(18:2(9Z,12Z)/0:0); NAD; NADH; Nervonoyl-CoA; PA(18:2(9Z,12Z)/24:1(15Z)); Phosphate; TG(18:2(9Z,12Z)/24:1(15Z)/20:3(8Z,11Z,14Z)); Water

References:
PMID 16305752, PMID 16276094, PMID 11860120, PMID 19393038, PMID 11827942, PMID 12077321

Pathway: De Novo Triacylglycerol Biosynthesis TG(18:2(9Z,12Z)/24:1(15Z)/20:3(8Z,11Z,14Z)) (SMP0159566)